Lipoprotein lipase (gene LPL, UniProt P06858, HMDBP00310, locus 8p22); also called LPL (part 20 of 29)

Organism: Homo sapiens

Associated metabolites
TG(24:1(15Z)/18:1(9Z)/20:4(8Z,11Z,14Z,17Z)); TG(24:1(15Z)/18:1(9Z)/20:5(5Z,8Z,11Z,14Z,17Z)); TG(24:1(15Z)/18:1(9Z)/22:5(7Z,10Z,13Z,16Z,19Z)); TG(24:1(15Z)/18:1(9Z)/22:6(4Z,7Z,10Z,13Z,16Z,19Z)); TG(24:1(15Z)/18:1(9Z)/O-18:0); TG(24:1(15Z)/20:1(11Z)/24:1(15Z)); TG(24:1(15Z)/20:1(11Z)/18:2(9Z,12Z)); TG(24:1(15Z)/20:1(11Z)/18:3(6Z,9Z,12Z)); TG(24:1(15Z)/20:1(11Z)/20:2n6); TG(24:1(15Z)/20:1(11Z)/20:3n6); TG(24:1(15Z)/20:1(11Z)/20:4(5Z,8Z,11Z,14Z)); TG(24:1(15Z)/20:1(11Z)/22:2(13Z,16Z)); TG(24:1(15Z)/20:1(11Z)/22:4(7Z,10Z,13Z,16Z)); TG(24:1(15Z)/20:1(11Z)/22:5(4Z,7Z,10Z,13Z,16Z)); TG(24:1(15Z)/20:1(11Z)/18:3(9Z,12Z,15Z)); TG(24:1(15Z)/20:1(11Z)/18:4(6Z,9Z,12Z,15Z)); TG(24:1(15Z)/20:1(11Z)/20:4(8Z,11Z,14Z,17Z)); TG(24:1(15Z)/20:1(11Z)/20:5(5Z,8Z,11Z,14Z,17Z)); TG(24:1(15Z)/20:1(11Z)/22:5(7Z,10Z,13Z,16Z,19Z)); TG(24:1(15Z)/20:1(11Z)/22:6(4Z,7Z,10Z,13Z,16Z,19Z)); TG(24:1(15Z)/20:1(11Z)/O-18:0); TG(24:1(15Z)/20:3(5Z,8Z,11Z)/24:1(15Z)); TG(24:1(15Z)/20:3(5Z,8Z,11Z)/18:2(9Z,12Z)); TG(24:1(15Z)/20:3(5Z,8Z,11Z)/18:3(6Z,9Z,12Z)); TG(24:1(15Z)/20:3(5Z,8Z,11Z)/20:2n6); TG(24:1(15Z)/20:3(5Z,8Z,11Z)/20:3n6); TG(24:1(15Z)/20:3(5Z,8Z,11Z)/20:4(5Z,8Z,11Z,14Z)); TG(24:1(15Z)/20:3(5Z,8Z,11Z)/22:2(13Z,16Z)); TG(24:1(15Z)/20:3(5Z,8Z,11Z)/22:4(7Z,10Z,13Z,16Z)); TG(24:1(15Z)/20:3(5Z,8Z,11Z)/22:5(4Z,7Z,10Z,13Z,16Z)); TG(24:1(15Z)/20:3(5Z,8Z,11Z)/18:3(9Z,12Z,15Z)); TG(24:1(15Z)/20:3(5Z,8Z,11Z)/18:4(6Z,9Z,12Z,15Z)); TG(24:1(15Z)/20:3(5Z,8Z,11Z)/20:4(8Z,11Z,14Z,17Z)); TG(24:1(15Z)/20:3(5Z,8Z,11Z)/20:5(5Z,8Z,11Z,14Z,17Z)); TG(24:1(15Z)/20:3(5Z,8Z,11Z)/22:5(7Z,10Z,13Z,16Z,19Z)); TG(24:1(15Z)/20:3(5Z,8Z,11Z)/22:6(4Z,7Z,10Z,13Z,16Z,19Z)); TG(24:1(15Z)/20:3(5Z,8Z,11Z)/O-18:0); TG(24:1(15Z)/22:1(13Z)/24:1(15Z)); TG(24:1(15Z)/22:1(13Z)/18:2(9Z,12Z)); TG(24:1(15Z)/22:1(13Z)/18:3(6Z,9Z,12Z)); TG(24:1(15Z)/22:1(13Z)/20:2n6); TG(24:1(15Z)/22:1(13Z)/20:3n6); TG(24:1(15Z)/22:1(13Z)/20:4(5Z,8Z,11Z,14Z)); TG(24:1(15Z)/22:1(13Z)/22:2(13Z,16Z)); TG(24:1(15Z)/22:1(13Z)/22:4(7Z,10Z,13Z,16Z)); TG(24:1(15Z)/22:1(13Z)/22:5(4Z,7Z,10Z,13Z,16Z)); TG(24:1(15Z)/22:1(13Z)/18:3(9Z,12Z,15Z)); TG(24:1(15Z)/22:1(13Z)/18:4(6Z,9Z,12Z,15Z)); TG(24:1(15Z)/22:1(13Z)/20:4(8Z,11Z,14Z,17Z)); TG(24:1(15Z)/22:1(13Z)/20:5(5Z,8Z,11Z,14Z,17Z)); TG(24:1(15Z)/22:1(13Z)/22:5(7Z,10Z,13Z,16Z,19Z)); TG(24:1(15Z)/22:1(13Z)/22:6(4Z,7Z,10Z,13Z,16Z,19Z)); TG(24:1(15Z)/22:1(13Z)/O-18:0); TG(24:1(15Z)/24:1(15Z)/24:1(15Z)); TG(24:1(15Z)/24:1(15Z)/18:2(9Z,12Z)); TG(24:1(15Z)/24:1(15Z)/18:3(6Z,9Z,12Z)); TG(24:1(15Z)/24:1(15Z)/20:2n6); TG(24:1(15Z)/24:1(15Z)/20:3n6); TG(24:1(15Z)/24:1(15Z)/20:4(5Z,8Z,11Z,14Z)); TG(24:1(15Z)/24:1(15Z)/22:2(13Z,16Z)); TG(24:1(15Z)/24:1(15Z)/22:4(7Z,10Z,13Z,16Z)); TG(24:1(15Z)/24:1(15Z)/22:5(4Z,7Z,10Z,13Z,16Z)); TG(24:1(15Z)/24:1(15Z)/18:3(9Z,12Z,15Z)); TG(24:1(15Z)/24:1(15Z)/18:4(6Z,9Z,12Z,15Z)); TG(24:1(15Z)/24:1(15Z)/20:4(8Z,11Z,14Z,17Z)); TG(24:1(15Z)/24:1(15Z)/20:5(5Z,8Z,11Z,14Z,17Z)); TG(24:1(15Z)/24:1(15Z)/22:5(7Z,10Z,13Z,16Z,19Z)); TG(24:1(15Z)/24:1(15Z)/22:6(4Z,7Z,10Z,13Z,16Z,19Z)); TG(24:1(15Z)/24:1(15Z)/O-18:0); TG(24:1(15Z)/18:2(9Z,12Z)/24:1(15Z)); TG(24:1(15Z)/18:2(9Z,12Z)/18:2(9Z,12Z)); TG(24:1(15Z)/18:2(9Z,12Z)/18:3(6Z,9Z,12Z)); TG(24:1(15Z)/18:2(9Z,12Z)/20:2n6); TG(24:1(15Z)/18:2(9Z,12Z)/20:3n6); TG(24:1(15Z)/18:2(9Z,12Z)/20:4(5Z,8Z,11Z,14Z)); TG(24:1(15Z)/18:2(9Z,12Z)/22:2(13Z,16Z)); TG(24:1(15Z)/18:2(9Z,12Z)/22:4(7Z,10Z,13Z,16Z)); TG(24:1(15Z)/18:2(9Z,12Z)/22:5(4Z,7Z,10Z,13Z,16Z)); TG(24:1(15Z)/18:2(9Z,12Z)/18:3(9Z,12Z,15Z)); TG(24:1(15Z)/18:2(9Z,12Z)/18:4(6Z,9Z,12Z,15Z)); TG(24:1(15Z)/18:2(9Z,12Z)/20:4(8Z,11Z,14Z,17Z)); TG(24:1(15Z)/18:2(9Z,12Z)/20:5(5Z,8Z,11Z,14Z,17Z)); TG(24:1(15Z)/18:2(9Z,12Z)/22:5(7Z,10Z,13Z,16Z,19Z)); TG(24:1(15Z)/18:2(9Z,12Z)/22:6(4Z,7Z,10Z,13Z,16Z,19Z)); TG(24:1(15Z)/18:2(9Z,12Z)/O-18:0); TG(24:1(15Z)/18:3(6Z,9Z,12Z)/24:1(15Z)); TG(24:1(15Z)/18:3(6Z,9Z,12Z)/18:2(9Z,12Z)); TG(24:1(15Z)/18:3(6Z,9Z,12Z)/18:3(6Z,9Z,12Z)); TG(24:1(15Z)/18:3(6Z,9Z,12Z)/20:2n6); TG(24:1(15Z)/18:3(6Z,9Z,12Z)/20:3n6); TG(24:1(15Z)/18:3(6Z,9Z,12Z)/20:4(5Z,8Z,11Z,14Z)); TG(24:1(15Z)/18:3(6Z,9Z,12Z)/22:2(13Z,16Z)); TG(24:1(15Z)/18:3(6Z,9Z,12Z)/22:4(7Z,10Z,13Z,16Z)); TG(24:1(15Z)/18:3(6Z,9Z,12Z)/22:5(4Z,7Z,10Z,13Z,16Z)); TG(24:1(15Z)/18:3(6Z,9Z,12Z)/18:3(9Z,12Z,15Z)); TG(24:1(15Z)/18:3(6Z,9Z,12Z)/18:4(6Z,9Z,12Z,15Z)); TG(24:1(15Z)/18:3(6Z,9Z,12Z)/20:4(8Z,11Z,14Z,17Z)); TG(24:1(15Z)/18:3(6Z,9Z,12Z)/20:5(5Z,8Z,11Z,14Z,17Z)); TG(24:1(15Z)/18:3(6Z,9Z,12Z)/22:5(7Z,10Z,13Z,16Z,19Z)); TG(24:1(15Z)/18:3(6Z,9Z,12Z)/22:6(4Z,7Z,10Z,13Z,16Z,19Z)); TG(24:1(15Z)/18:3(6Z,9Z,12Z)/O-18:0); TG(24:1(15Z)/20:2n6/24:1(15Z)); TG(24:1(15Z)/20:2n6/18:2(9Z,12Z)); TG(24:1(15Z)/20:2n6/18:3(6Z,9Z,12Z)); TG(24:1(15Z)/20:2n6/20:2n6); TG(24:1(15Z)/20:2n6/20:3n6); TG(24:1(15Z)/20:2n6/20:4(5Z,8Z,11Z,14Z)); TG(24:1(15Z)/20:2n6/22:2(13Z,16Z)); TG(24:1(15Z)/20:2n6/22:4(7Z,10Z,13Z,16Z)); TG(24:1(15Z)/20:2n6/22:5(4Z,7Z,10Z,13Z,16Z)); TG(24:1(15Z)/20:2n6/18:3(9Z,12Z,15Z)); TG(24:1(15Z)/20:2n6/18:4(6Z,9Z,12Z,15Z)); TG(24:1(15Z)/20:2n6/20:4(8Z,11Z,14Z,17Z)); TG(24:1(15Z)/20:2n6/20:5(5Z,8Z,11Z,14Z,17Z)); TG(24:1(15Z)/20:2n6/22:5(7Z,10Z,13Z,16Z,19Z)); TG(24:1(15Z)/20:2n6/22:6(4Z,7Z,10Z,13Z,16Z,19Z)); TG(24:1(15Z)/20:2n6/O-18:0); TG(24:1(15Z)/20:3n6/24:1(15Z)); TG(24:1(15Z)/20:3n6/18:2(9Z,12Z)); TG(24:1(15Z)/20:3n6/18:3(6Z,9Z,12Z)); TG(24:1(15Z)/20:3n6/20:2n6); TG(24:1(15Z)/20:3n6/20:3n6); TG(24:1(15Z)/20:3n6/20:4(5Z,8Z,11Z,14Z)); TG(24:1(15Z)/20:3n6/22:2(13Z,16Z)); TG(24:1(15Z)/20:3n6/22:4(7Z,10Z,13Z,16Z)); TG(24:1(15Z)/20:3n6/22:5(4Z,7Z,10Z,13Z,16Z)); TG(24:1(15Z)/20:3n6/18:3(9Z,12Z,15Z)); TG(24:1(15Z)/20:3n6/18:4(6Z,9Z,12Z,15Z)); TG(24:1(15Z)/20:3n6/20:4(8Z,11Z,14Z,17Z)); TG(24:1(15Z)/20:3n6/20:5(5Z,8Z,11Z,14Z,17Z)); TG(24:1(15Z)/20:3n6/22:5(7Z,10Z,13Z,16Z,19Z)); TG(24:1(15Z)/20:3n6/22:6(4Z,7Z,10Z,13Z,16Z,19Z)); TG(24:1(15Z)/20:3n6/O-18:0); TG(24:1(15Z)/20:4(5Z,8Z,11Z,14Z)/24:1(15Z)); TG(24:1(15Z)/20:4(5Z,8Z,11Z,14Z)/18:2(9Z,12Z)); TG(24:1(15Z)/20:4(5Z,8Z,11Z,14Z)/18:3(6Z,9Z,12Z)); TG(24:1(15Z)/20:4(5Z,8Z,11Z,14Z)/20:2n6); TG(24:1(15Z)/20:4(5Z,8Z,11Z,14Z)/20:3n6); TG(24:1(15Z)/20:4(5Z,8Z,11Z,14Z)/20:4(5Z,8Z,11Z,14Z)); TG(24:1(15Z)/20:4(5Z,8Z,11Z,14Z)/22:2(13Z,16Z)); TG(24:1(15Z)/20:4(5Z,8Z,11Z,14Z)/22:4(7Z,10Z,13Z,16Z)); TG(24:1(15Z)/20:4(5Z,8Z,11Z,14Z)/22:5(4Z,7Z,10Z,13Z,16Z)); TG(24:1(15Z)/20:4(5Z,8Z,11Z,14Z)/18:3(9Z,12Z,15Z)); TG(24:1(15Z)/20:4(5Z,8Z,11Z,14Z)/18:4(6Z,9Z,12Z,15Z)); TG(24:1(15Z)/20:4(5Z,8Z,11Z,14Z)/20:4(8Z,11Z,14Z,17Z)); TG(24:1(15Z)/20:4(5Z,8Z,11Z,14Z)/20:5(5Z,8Z,11Z,14Z,17Z)); TG(24:1(15Z)/20:4(5Z,8Z,11Z,14Z)/22:5(7Z,10Z,13Z,16Z,19Z)); TG(24:1(15Z)/20:4(5Z,8Z,11Z,14Z)/22:6(4Z,7Z,10Z,13Z,16Z,19Z)); TG(24:1(15Z)/20:4(5Z,8Z,11Z,14Z)/O-18:0); TG(24:1(15Z)/22:2(13Z,16Z)/24:1(15Z)); TG(24:1(15Z)/22:2(13Z,16Z)/18:2(9Z,12Z)); TG(24:1(15Z)/22:2(13Z,16Z)/18:3(6Z,9Z,12Z)); TG(24:1(15Z)/22:2(13Z,16Z)/20:2n6); TG(24:1(15Z)/22:2(13Z,16Z)/20:3n6); TG(24:1(15Z)/22:2(13Z,16Z)/20:4(5Z,8Z,11Z,14Z)); TG(24:1(15Z)/22:2(13Z,16Z)/22:2(13Z,16Z)); TG(24:1(15Z)/22:2(13Z,16Z)/22:4(7Z,10Z,13Z,16Z)); TG(24:1(15Z)/22:2(13Z,16Z)/22:5(4Z,7Z,10Z,13Z,16Z)); TG(24:1(15Z)/22:2(13Z,16Z)/18:3(9Z,12Z,15Z)); TG(24:1(15Z)/22:2(13Z,16Z)/18:4(6Z,9Z,12Z,15Z)); TG(24:1(15Z)/22:2(13Z,16Z)/20:4(8Z,11Z,14Z,17Z)); TG(24:1(15Z)/22:2(13Z,16Z)/20:5(5Z,8Z,11Z,14Z,17Z)); TG(24:1(15Z)/22:2(13Z,16Z)/22:5(7Z,10Z,13Z,16Z,19Z)); TG(24:1(15Z)/22:2(13Z,16Z)/22:6(4Z,7Z,10Z,13Z,16Z,19Z)); TG(24:1(15Z)/22:2(13Z,16Z)/O-18:0); TG(24:1(15Z)/22:4(7Z,10Z,13Z,16Z)/24:1(15Z)); TG(24:1(15Z)/22:4(7Z,10Z,13Z,16Z)/18:2(9Z,12Z)); TG(24:1(15Z)/22:4(7Z,10Z,13Z,16Z)/18:3(6Z,9Z,12Z)); TG(24:1(15Z)/22:4(7Z,10Z,13Z,16Z)/20:2n6); TG(24:1(15Z)/22:4(7Z,10Z,13Z,16Z)/20:3n6); TG(24:1(15Z)/22:4(7Z,10Z,13Z,16Z)/20:4(5Z,8Z,11Z,14Z)); TG(24:1(15Z)/22:4(7Z,10Z,13Z,16Z)/22:2(13Z,16Z)); TG(24:1(15Z)/22:4(7Z,10Z,13Z,16Z)/22:4(7Z,10Z,13Z,16Z)); TG(24:1(15Z)/22:4(7Z,10Z,13Z,16Z)/22:5(4Z,7Z,10Z,13Z,16Z)); TG(24:1(15Z)/22:4(7Z,10Z,13Z,16Z)/18:3(9Z,12Z,15Z)); TG(24:1(15Z)/22:4(7Z,10Z,13Z,16Z)/18:4(6Z,9Z,12Z,15Z)); TG(24:1(15Z)/22:4(7Z,10Z,13Z,16Z)/20:4(8Z,11Z,14Z,17Z)); TG(24:1(15Z)/22:4(7Z,10Z,13Z,16Z)/20:5(5Z,8Z,11Z,14Z,17Z)); TG(24:1(15Z)/22:4(7Z,10Z,13Z,16Z)/22:5(7Z,10Z,13Z,16Z,19Z)); TG(24:1(15Z)/22:4(7Z,10Z,13Z,16Z)/22:6(4Z,7Z,10Z,13Z,16Z,19Z)); TG(24:1(15Z)/22:4(7Z,10Z,13Z,16Z)/O-18:0); TG(24:1(15Z)/22:5(4Z,7Z,10Z,13Z,16Z)/24:1(15Z)); TG(24:1(15Z)/22:5(4Z,7Z,10Z,13Z,16Z)/18:2(9Z,12Z)); TG(24:1(15Z)/22:5(4Z,7Z,10Z,13Z,16Z)/18:3(6Z,9Z,12Z)); TG(24:1(15Z)/22:5(4Z,7Z,10Z,13Z,16Z)/20:2n6); TG(24:1(15Z)/22:5(4Z,7Z,10Z,13Z,16Z)/20:3n6); TG(24:1(15Z)/22:5(4Z,7Z,10Z,13Z,16Z)/20:4(5Z,8Z,11Z,14Z)); TG(24:1(15Z)/22:5(4Z,7Z,10Z,13Z,16Z)/22:2(13Z,16Z)); TG(24:1(15Z)/22:5(4Z,7Z,10Z,13Z,16Z)/22:4(7Z,10Z,13Z,16Z)); TG(24:1(15Z)/22:5(4Z,7Z,10Z,13Z,16Z)/22:5(4Z,7Z,10Z,13Z,16Z)); TG(24:1(15Z)/22:5(4Z,7Z,10Z,13Z,16Z)/18:3(9Z,12Z,15Z)); TG(24:1(15Z)/22:5(4Z,7Z,10Z,13Z,16Z)/18:4(6Z,9Z,12Z,15Z)); TG(24:1(15Z)/22:5(4Z,7Z,10Z,13Z,16Z)/20:4(8Z,11Z,14Z,17Z)); TG(24:1(15Z)/22:5(4Z,7Z,10Z,13Z,16Z)/20:5(5Z,8Z,11Z,14Z,17Z)); TG(24:1(15Z)/22:5(4Z,7Z,10Z,13Z,16Z)/22:5(7Z,10Z,13Z,16Z,19Z)); TG(24:1(15Z)/22:5(4Z,7Z,10Z,13Z,16Z)/22:6(4Z,7Z,10Z,13Z,16Z,19Z)); TG(24:1(15Z)/22:5(4Z,7Z,10Z,13Z,16Z)/O-18:0); TG(24:1(15Z)/18:3(9Z,12Z,15Z)/24:1(15Z)); TG(24:1(15Z)/18:3(9Z,12Z,15Z)/18:2(9Z,12Z)); TG(24:1(15Z)/18:3(9Z,12Z,15Z)/18:3(6Z,9Z,12Z)); TG(24:1(15Z)/18:3(9Z,12Z,15Z)/20:2n6); TG(24:1(15Z)/18:3(9Z,12Z,15Z)/20:3n6); TG(24:1(15Z)/18:3(9Z,12Z,15Z)/20:4(5Z,8Z,11Z,14Z)); TG(24:1(15Z)/18:3(9Z,12Z,15Z)/22:2(13Z,16Z)); TG(24:1(15Z)/18:3(9Z,12Z,15Z)/22:4(7Z,10Z,13Z,16Z)); TG(24:1(15Z)/18:3(9Z,12Z,15Z)/22:5(4Z,7Z,10Z,13Z,16Z)); TG(24:1(15Z)/18:3(9Z,12Z,15Z)/18:3(9Z,12Z,15Z)); TG(24:1(15Z)/18:3(9Z,12Z,15Z)/18:4(6Z,9Z,12Z,15Z)); TG(24:1(15Z)/18:3(9Z,12Z,15Z)/20:4(8Z,11Z,14Z,17Z)); TG(24:1(15Z)/18:3(9Z,12Z,15Z)/20:5(5Z,8Z,11Z,14Z,17Z)); TG(24:1(15Z)/18:3(9Z,12Z,15Z)/22:5(7Z,10Z,13Z,16Z,19Z)); TG(24:1(15Z)/18:3(9Z,12Z,15Z)/22:6(4Z,7Z,10Z,13Z,16Z,19Z)); TG(24:1(15Z)/18:3(9Z,12Z,15Z)/O-18:0); TG(24:1(15Z)/18:4(6Z,9Z,12Z,15Z)/24:1(15Z)); TG(24:1(15Z)/18:4(6Z,9Z,12Z,15Z)/18:2(9Z,12Z)); TG(24:1(15Z)/18:4(6Z,9Z,12Z,15Z)/18:3(6Z,9Z,12Z)); TG(24:1(15Z)/18:4(6Z,9Z,12Z,15Z)/20:2n6); TG(24:1(15Z)/18:4(6Z,9Z,12Z,15Z)/20:3n6); TG(24:1(15Z)/18:4(6Z,9Z,12Z,15Z)/20:4(5Z,8Z,11Z,14Z)); TG(24:1(15Z)/18:4(6Z,9Z,12Z,15Z)/22:2(13Z,16Z)); TG(24:1(15Z)/18:4(6Z,9Z,12Z,15Z)/22:4(7Z,10Z,13Z,16Z)); TG(24:1(15Z)/18:4(6Z,9Z,12Z,15Z)/22:5(4Z,7Z,10Z,13Z,16Z)); TG(24:1(15Z)/18:4(6Z,9Z,12Z,15Z)/18:3(9Z,12Z,15Z)); TG(24:1(15Z)/18:4(6Z,9Z,12Z,15Z)/18:4(6Z,9Z,12Z,15Z)); TG(24:1(15Z)/18:4(6Z,9Z,12Z,15Z)/20:4(8Z,11Z,14Z,17Z)); TG(24:1(15Z)/18:4(6Z,9Z,12Z,15Z)/20:5(5Z,8Z,11Z,14Z,17Z)); TG(24:1(15Z)/18:4(6Z,9Z,12Z,15Z)/22:5(7Z,10Z,13Z,16Z,19Z)); TG(24:1(15Z)/18:4(6Z,9Z,12Z,15Z)/22:6(4Z,7Z,10Z,13Z,16Z,19Z)); TG(24:1(15Z)/18:4(6Z,9Z,12Z,15Z)/O-18:0); TG(24:1(15Z)/20:4(8Z,11Z,14Z,17Z)/24:1(15Z)); TG(24:1(15Z)/20:4(8Z,11Z,14Z,17Z)/18:2(9Z,12Z)); TG(24:1(15Z)/20:4(8Z,11Z,14Z,17Z)/18:3(6Z,9Z,12Z)); TG(24:1(15Z)/20:4(8Z,11Z,14Z,17Z)/20:2n6); TG(24:1(15Z)/20:4(8Z,11Z,14Z,17Z)/20:3n6); TG(24:1(15Z)/20:4(8Z,11Z,14Z,17Z)/20:4(5Z,8Z,11Z,14Z)); TG(24:1(15Z)/20:4(8Z,11Z,14Z,17Z)/22:2(13Z,16Z)); TG(24:1(15Z)/20:4(8Z,11Z,14Z,17Z)/22:4(7Z,10Z,13Z,16Z)); TG(24:1(15Z)/20:4(8Z,11Z,14Z,17Z)/22:5(4Z,7Z,10Z,13Z,16Z)); TG(24:1(15Z)/20:4(8Z,11Z,14Z,17Z)/18:3(9Z,12Z,15Z)); TG(24:1(15Z)/20:4(8Z,11Z,14Z,17Z)/18:4(6Z,9Z,12Z,15Z)); TG(24:1(15Z)/20:4(8Z,11Z,14Z,17Z)/20:4(8Z,11Z,14Z,17Z)); TG(24:1(15Z)/20:4(8Z,11Z,14Z,17Z)/20:5(5Z,8Z,11Z,14Z,17Z)); TG(24:1(15Z)/20:4(8Z,11Z,14Z,17Z)/22:5(7Z,10Z,13Z,16Z,19Z)); TG(24:1(15Z)/20:4(8Z,11Z,14Z,17Z)/22:6(4Z,7Z,10Z,13Z,16Z,19Z)); TG(24:1(15Z)/20:4(8Z,11Z,14Z,17Z)/O-18:0); TG(24:1(15Z)/20:5(5Z,8Z,11Z,14Z,17Z)/24:1(15Z)); TG(24:1(15Z)/20:5(5Z,8Z,11Z,14Z,17Z)/18:2(9Z,12Z)); TG(24:1(15Z)/20:5(5Z,8Z,11Z,14Z,17Z)/18:3(6Z,9Z,12Z)); TG(24:1(15Z)/20:5(5Z,8Z,11Z,14Z,17Z)/20:2n6); TG(24:1(15Z)/20:5(5Z,8Z,11Z,14Z,17Z)/20:3n6); TG(24:1(15Z)/20:5(5Z,8Z,11Z,14Z,17Z)/20:4(5Z,8Z,11Z,14Z)); TG(24:1(15Z)/20:5(5Z,8Z,11Z,14Z,17Z)/22:2(13Z,16Z)); TG(24:1(15Z)/20:5(5Z,8Z,11Z,14Z,17Z)/22:4(7Z,10Z,13Z,16Z)); TG(24:1(15Z)/20:5(5Z,8Z,11Z,14Z,17Z)/22:5(4Z,7Z,10Z,13Z,16Z)); TG(24:1(15Z)/20:5(5Z,8Z,11Z,14Z,17Z)/18:3(9Z,12Z,15Z)); TG(24:1(15Z)/20:5(5Z,8Z,11Z,14Z,17Z)/18:4(6Z,9Z,12Z,15Z)); TG(24:1(15Z)/20:5(5Z,8Z,11Z,14Z,17Z)/20:4(8Z,11Z,14Z,17Z)); TG(24:1(15Z)/20:5(5Z,8Z,11Z,14Z,17Z)/20:5(5Z,8Z,11Z,14Z,17Z)); TG(24:1(15Z)/20:5(5Z,8Z,11Z,14Z,17Z)/22:5(7Z,10Z,13Z,16Z,19Z)); TG(24:1(15Z)/20:5(5Z,8Z,11Z,14Z,17Z)/22:6(4Z,7Z,10Z,13Z,16Z,19Z)); TG(24:1(15Z)/20:5(5Z,8Z,11Z,14Z,17Z)/O-18:0); TG(24:1(15Z)/22:5(7Z,10Z,13Z,16Z,19Z)/24:1(15Z)); TG(24:1(15Z)/22:5(7Z,10Z,13Z,16Z,19Z)/18:2(9Z,12Z)); TG(24:1(15Z)/22:5(7Z,10Z,13Z,16Z,19Z)/18:3(6Z,9Z,12Z)); TG(24:1(15Z)/22:5(7Z,10Z,13Z,16Z,19Z)/20:2n6); TG(24:1(15Z)/22:5(7Z,10Z,13Z,16Z,19Z)/20:3n6); TG(24:1(15Z)/22:5(7Z,10Z,13Z,16Z,19Z)/20:4(5Z,8Z,11Z,14Z)); TG(24:1(15Z)/22:5(7Z,10Z,13Z,16Z,19Z)/22:2(13Z,16Z)); TG(24:1(15Z)/22:5(7Z,10Z,13Z,16Z,19Z)/22:4(7Z,10Z,13Z,16Z)); TG(24:1(15Z)/22:5(7Z,10Z,13Z,16Z,19Z)/22:5(4Z,7Z,10Z,13Z,16Z)); TG(24:1(15Z)/22:5(7Z,10Z,13Z,16Z,19Z)/18:3(9Z,12Z,15Z)); TG(24:1(15Z)/22:5(7Z,10Z,13Z,16Z,19Z)/18:4(6Z,9Z,12Z,15Z)); TG(24:1(15Z)/22:5(7Z,10Z,13Z,16Z,19Z)/20:4(8Z,11Z,14Z,17Z)); TG(24:1(15Z)/22:5(7Z,10Z,13Z,16Z,19Z)/20:5(5Z,8Z,11Z,14Z,17Z)); TG(24:1(15Z)/22:5(7Z,10Z,13Z,16Z,19Z)/22:5(7Z,10Z,13Z,16Z,19Z)); TG(24:1(15Z)/22:5(7Z,10Z,13Z,16Z,19Z)/22:6(4Z,7Z,10Z,13Z,16Z,19Z)); TG(24:1(15Z)/22:5(7Z,10Z,13Z,16Z,19Z)/O-18:0); TG(24:1(15Z)/22:6(4Z,7Z,10Z,13Z,16Z,19Z)/24:1(15Z)); TG(24:1(15Z)/22:6(4Z,7Z,10Z,13Z,16Z,19Z)/18:2(9Z,12Z)); TG(24:1(15Z)/22:6(4Z,7Z,10Z,13Z,16Z,19Z)/18:3(6Z,9Z,12Z)); TG(24:1(15Z)/22:6(4Z,7Z,10Z,13Z,16Z,19Z)/20:2n6); TG(24:1(15Z)/22:6(4Z,7Z,10Z,13Z,16Z,19Z)/20:3n6); TG(24:1(15Z)/22:6(4Z,7Z,10Z,13Z,16Z,19Z)/20:4(5Z,8Z,11Z,14Z)); TG(24:1(15Z)/22:6(4Z,7Z,10Z,13Z,16Z,19Z)/22:2(13Z,16Z)); TG(24:1(15Z)/22:6(4Z,7Z,10Z,13Z,16Z,19Z)/22:4(7Z,10Z,13Z,16Z)); TG(24:1(15Z)/22:6(4Z,7Z,10Z,13Z,16Z,19Z)/22:5(4Z,7Z,10Z,13Z,16Z)); TG(24:1(15Z)/22:6(4Z,7Z,10Z,13Z,16Z,19Z)/18:3(9Z,12Z,15Z)); TG(24:1(15Z)/22:6(4Z,7Z,10Z,13Z,16Z,19Z)/18:4(6Z,9Z,12Z,15Z)); TG(24:1(15Z)/22:6(4Z,7Z,10Z,13Z,16Z,19Z)/20:4(8Z,11Z,14Z,17Z)); TG(24:1(15Z)/22:6(4Z,7Z,10Z,13Z,16Z,19Z)/20:5(5Z,8Z,11Z,14Z,17Z)); TG(24:1(15Z)/22:6(4Z,7Z,10Z,13Z,16Z,19Z)/22:5(7Z,10Z,13Z,16Z,19Z)); TG(24:1(15Z)/22:6(4Z,7Z,10Z,13Z,16Z,19Z)/22:6(4Z,7Z,10Z,13Z,16Z,19Z)); TG(24:1(15Z)/22:6(4Z,7Z,10Z,13Z,16Z,19Z)/O-18:0); TG(24:1(15Z)/O-18:0/24:1(15Z)); TG(24:1(15Z)/O-18:0/18:2(9Z,12Z)); TG(24:1(15Z)/O-18:0/18:3(6Z,9Z,12Z)); TG(24:1(15Z)/O-18:0/20:2n6); TG(24:1(15Z)/O-18:0/20:3n6); TG(24:1(15Z)/O-18:0/20:4(5Z,8Z,11Z,14Z)); TG(24:1(15Z)/O-18:0/22:2(13Z,16Z)); TG(24:1(15Z)/O-18:0/22:4(7Z,10Z,13Z,16Z)); TG(24:1(15Z)/O-18:0/22:5(4Z,7Z,10Z,13Z,16Z)); TG(24:1(15Z)/O-18:0/18:3(9Z,12Z,15Z)); TG(24:1(15Z)/O-18:0/18:4(6Z,9Z,12Z,15Z)); TG(24:1(15Z)/O-18:0/20:4(8Z,11Z,14Z,17Z)); TG(24:1(15Z)/O-18:0/20:5(5Z,8Z,11Z,14Z,17Z)); TG(24:1(15Z)/O-18:0/22:5(7Z,10Z,13Z,16Z,19Z)); TG(24:1(15Z)/O-18:0/22:6(4Z,7Z,10Z,13Z,16Z,19Z)); TG(18:2(9Z,12Z)/14:0/18:3(6Z,9Z,12Z)); TG(18:2(9Z,12Z)/14:0/20:2n6); TG(18:2(9Z,12Z)/14:0/20:3n6); TG(18:2(9Z,12Z)/14:0/22:2(13Z,16Z)); TG(18:2(9Z,12Z)/14:0/22:4(7Z,10Z,13Z,16Z)); TG(18:2(9Z,12Z)/14:0/22:5(4Z,7Z,10Z,13Z,16Z)); TG(18:2(9Z,12Z)/14:0/18:4(6Z,9Z,12Z,15Z)); TG(18:2(9Z,12Z)/14:0/20:4(8Z,11Z,14Z,17Z)); TG(18:2(9Z,12Z)/14:0/20:5(5Z,8Z,11Z,14Z,17Z)); TG(18:2(9Z,12Z)/14:0/22:5(7Z,10Z,13Z,16Z,19Z)); TG(18:2(9Z,12Z)/14:0/22:6(4Z,7Z,10Z,13Z,16Z,19Z)); TG(18:2(9Z,12Z)/14:0/O-18:0); TG(18:2(9Z,12Z)/15:0/18:2(9Z,12Z)); TG(18:2(9Z,12Z)/15:0/18:3(6Z,9Z,12Z)); TG(18:2(9Z,12Z)/15:0/20:2n6); TG(18:2(9Z,12Z)/15:0/20:3n6); TG(18:2(9Z,12Z)/15:0/20:4(5Z,8Z,11Z,14Z)); TG(18:2(9Z,12Z)/15:0/22:2(13Z,16Z)); TG(18:2(9Z,12Z)/15:0/22:4(7Z,10Z,13Z,16Z)); TG(18:2(9Z,12Z)/15:0/22:5(4Z,7Z,10Z,13Z,16Z)); TG(18:2(9Z,12Z)/15:0/18:3(9Z,12Z,15Z)); TG(18:2(9Z,12Z)/15:0/18:4(6Z,9Z,12Z,15Z)); TG(18:2(9Z,12Z)/15:0/20:4(8Z,11Z,14Z,17Z)); TG(18:2(9Z,12Z)/15:0/20:5(5Z,8Z,11Z,14Z,17Z)); TG(18:2(9Z,12Z)/15:0/22:5(7Z,10Z,13Z,16Z,19Z)); TG(18:2(9Z,12Z)/15:0/22:6(4Z,7Z,10Z,13Z,16Z,19Z)); TG(18:2(9Z,12Z)/15:0/O-18:0); TG(18:2(9Z,12Z)/16:0/18:2(9Z,12Z)); TG(18:2(9Z,12Z)/16:0/18:3(6Z,9Z,12Z)); TG(18:2(9Z,12Z)/16:0/20:3n6); TG(18:2(9Z,12Z)/16:0/20:4(5Z,8Z,11Z,14Z)); TG(18:2(9Z,12Z)/16:0/22:2(13Z,16Z)); TG(18:2(9Z,12Z)/16:0/22:4(7Z,10Z,13Z,16Z)); TG(18:2(9Z,12Z)/16:0/22:5(4Z,7Z,10Z,13Z,16Z)); TG(18:2(9Z,12Z)/16:0/18:4(6Z,9Z,12Z,15Z)); TG(18:2(9Z,12Z)/16:0/20:4(8Z,11Z,14Z,17Z)); TG(18:2(9Z,12Z)/16:0/O-18:0); TG(18:2(9Z,12Z)/18:0/18:2(9Z,12Z)); TG(18:2(9Z,12Z)/18:0/18:3(6Z,9Z,12Z)); TG(18:2(9Z,12Z)/18:0/20:2n6); TG(18:2(9Z,12Z)/18:0/20:3n6); TG(18:2(9Z,12Z)/18:0/20:4(5Z,8Z,11Z,14Z)); TG(18:2(9Z,12Z)/18:0/22:2(13Z,16Z)); TG(18:2(9Z,12Z)/18:0/22:4(7Z,10Z,13Z,16Z)); TG(18:2(9Z,12Z)/18:0/22:5(4Z,7Z,10Z,13Z,16Z)); TG(18:2(9Z,12Z)/18:0/18:4(6Z,9Z,12Z,15Z)); TG(18:2(9Z,12Z)/18:0/20:4(8Z,11Z,14Z,17Z)); TG(18:2(9Z,12Z)/18:0/20:5(5Z,8Z,11Z,14Z,17Z)); TG(18:2(9Z,12Z)/18:0/22:5(7Z,10Z,13Z,16Z,19Z)); TG(18:2(9Z,12Z)/18:0/O-18:0); TG(18:2(9Z,12Z)/20:0/18:2(9Z,12Z)); TG(18:2(9Z,12Z)/20:0/18:3(6Z,9Z,12Z)); TG(18:2(9Z,12Z)/20:0/20:2n6); TG(18:2(9Z,12Z)/20:0/20:3n6); TG(18:2(9Z,12Z)/20:0/22:2(13Z,16Z)); TG(18:2(9Z,12Z)/20:0/22:4(7Z,10Z,13Z,16Z)); TG(18:2(9Z,12Z)/20:0/22:5(4Z,7Z,10Z,13Z,16Z)); TG(18:2(9Z,12Z)/20:0/18:3(9Z,12Z,15Z)); TG(18:2(9Z,12Z)/20:0/18:4(6Z,9Z,12Z,15Z)); TG(18:2(9Z,12Z)/20:0/20:4(8Z,11Z,14Z,17Z)); TG(18:2(9Z,12Z)/20:0/20:5(5Z,8Z,11Z,14Z,17Z)); TG(18:2(9Z,12Z)/20:0/22:5(7Z,10Z,13Z,16Z,19Z)); TG(18:2(9Z,12Z)/20:0/22:6(4Z,7Z,10Z,13Z,16Z,19Z)); TG(18:2(9Z,12Z)/20:0/O-18:0); TG(18:2(9Z,12Z)/22:0/18:2(9Z,12Z)); TG(18:2(9Z,12Z)/22:0/18:3(6Z,9Z,12Z)); TG(18:2(9Z,12Z)/22:0/20:2n6); TG(18:2(9Z,12Z)/22:0/20:3n6); TG(18:2(9Z,12Z)/22:0/20:4(5Z,8Z,11Z,14Z)); TG(18:2(9Z,12Z)/22:0/22:2(13Z,16Z)); TG(18:2(9Z,12Z)/22:0/22:4(7Z,10Z,13Z,16Z)); TG(18:2(9Z,12Z)/22:0/22:5(4Z,7Z,10Z,13Z,16Z)); TG(18:2(9Z,12Z)/22:0/18:3(9Z,12Z,15Z)); TG(18:2(9Z,12Z)/22:0/18:4(6Z,9Z,12Z,15Z)); TG(18:2(9Z,12Z)/22:0/20:4(8Z,11Z,14Z,17Z)); TG(18:2(9Z,12Z)/22:0/20:5(5Z,8Z,11Z,14Z,17Z)); TG(18:2(9Z,12Z)/22:0/22:5(7Z,10Z,13Z,16Z,19Z)); TG(18:2(9Z,12Z)/22:0/22:6(4Z,7Z,10Z,13Z,16Z,19Z)); TG(18:2(9Z,12Z)/22:0/O-18:0); TG(18:2(9Z,12Z)/24:0/18:2(9Z,12Z)); TG(18:2(9Z,12Z)/24:0/18:3(6Z,9Z,12Z)); TG(18:2(9Z,12Z)/24:0/20:2n6); TG(18:2(9Z,12Z)/24:0/20:3n6); TG(18:2(9Z,12Z)/24:0/20:4(5Z,8Z,11Z,14Z)); TG(18:2(9Z,12Z)/24:0/22:2(13Z,16Z)); TG(18:2(9Z,12Z)/24:0/22:4(7Z,10Z,13Z,16Z)); TG(18:2(9Z,12Z)/24:0/22:5(4Z,7Z,10Z,13Z,16Z)); TG(18:2(9Z,12Z)/24:0/18:3(9Z,12Z,15Z)); TG(18:2(9Z,12Z)/24:0/18:4(6Z,9Z,12Z,15Z)); TG(18:2(9Z,12Z)/24:0/20:4(8Z,11Z,14Z,17Z)); TG(18:2(9Z,12Z)/24:0/20:5(5Z,8Z,11Z,14Z,17Z)); TG(18:2(9Z,12Z)/24:0/22:5(7Z,10Z,13Z,16Z,19Z)); TG(18:2(9Z,12Z)/24:0/22:6(4Z,7Z,10Z,13Z,16Z,19Z)); TG(18:2(9Z,12Z)/24:0/O-18:0); TG(18:2(9Z,12Z)/14:1(9Z)/18:2(9Z,12Z)); TG(18:2(9Z,12Z)/14:1(9Z)/18:3(6Z,9Z,12Z)); TG(18:2(9Z,12Z)/14:1(9Z)/20:2n6); TG(18:2(9Z,12Z)/14:1(9Z)/20:3n6); TG(18:2(9Z,12Z)/14:1(9Z)/20:4(5Z,8Z,11Z,14Z)); TG(18:2(9Z,12Z)/14:1(9Z)/22:2(13Z,16Z)); TG(18:2(9Z,12Z)/14:1(9Z)/22:4(7Z,10Z,13Z,16Z)); TG(18:2(9Z,12Z)/14:1(9Z)/22:5(4Z,7Z,10Z,13Z,16Z)); TG(18:2(9Z,12Z)/14:1(9Z)/18:3(9Z,12Z,15Z)); TG(18:2(9Z,12Z)/14:1(9Z)/18:4(6Z,9Z,12Z,15Z)); TG(18:2(9Z,12Z)/14:1(9Z)/20:4(8Z,11Z,14Z,17Z)); TG(18:2(9Z,12Z)/14:1(9Z)/20:5(5Z,8Z,11Z,14Z,17Z)); TG(18:2(9Z,12Z)/14:1(9Z)/22:5(7Z,10Z,13Z,16Z,19Z)); TG(18:2(9Z,12Z)/14:1(9Z)/22:6(4Z,7Z,10Z,13Z,16Z,19Z)); TG(18:2(9Z,12Z)/14:1(9Z)/O-18:0); TG(18:2(9Z,12Z)/16:1(9Z)/18:2(9Z,12Z)); TG(18:2(9Z,12Z)/16:1(9Z)/18:3(6Z,9Z,12Z)); TG(18:2(9Z,12Z)/16:1(9Z)/20:2n6); TG(18:2(9Z,12Z)/16:1(9Z)/20:3n6); TG(18:2(9Z,12Z)/16:1(9Z)/20:4(5Z,8Z,11Z,14Z)); TG(18:2(9Z,12Z)/16:1(9Z)/22:2(13Z,16Z)); TG(18:2(9Z,12Z)/16:1(9Z)/22:4(7Z,10Z,13Z,16Z)); TG(18:2(9Z,12Z)/16:1(9Z)/22:5(4Z,7Z,10Z,13Z,16Z)); TG(18:2(9Z,12Z)/16:1(9Z)/18:3(9Z,12Z,15Z)); TG(18:2(9Z,12Z)/16:1(9Z)/18:4(6Z,9Z,12Z,15Z)); TG(18:2(9Z,12Z)/16:1(9Z)/20:4(8Z,11Z,14Z,17Z)); TG(18:2(9Z,12Z)/16:1(9Z)/20:5(5Z,8Z,11Z,14Z,17Z)); TG(18:2(9Z,12Z)/16:1(9Z)/22:5(7Z,10Z,13Z,16Z,19Z)); TG(18:2(9Z,12Z)/16:1(9Z)/22:6(4Z,7Z,10Z,13Z,16Z,19Z)); TG(18:2(9Z,12Z)/16:1(9Z)/O-18:0); TG(18:2(9Z,12Z)/18:1(11Z)/18:3(6Z,9Z,12Z)); TG(18:2(9Z,12Z)/18:1(11Z)/20:2n6); TG(18:2(9Z,12Z)/18:1(11Z)/20:3n6); TG(18:2(9Z,12Z)/18:1(11Z)/22:2(13Z,16Z)); TG(18:2(9Z,12Z)/18:1(11Z)/22:4(7Z,10Z,13Z,16Z)); TG(18:2(9Z,12Z)/18:1(11Z)/22:5(4Z,7Z,10Z,13Z,16Z)); TG(18:2(9Z,12Z)/18:1(11Z)/18:3(9Z,12Z,15Z)); TG(18:2(9Z,12Z)/18:1(11Z)/18:4(6Z,9Z,12Z,15Z)); TG(18:2(9Z,12Z)/18:1(11Z)/20:4(8Z,11Z,14Z,17Z)); TG(18:2(9Z,12Z)/18:1(11Z)/20:5(5Z,8Z,11Z,14Z,17Z)); TG(18:2(9Z,12Z)/18:1(11Z)/22:5(7Z,10Z,13Z,16Z,19Z)); TG(18:2(9Z,12Z)/18:1(11Z)/22:6(4Z,7Z,10Z,13Z,16Z,19Z)); TG(18:2(9Z,12Z)/18:1(11Z)/O-18:0); TG(18:2(9Z,12Z)/18:1(9Z)/18:2(9Z,12Z)); TG(18:2(9Z,12Z)/18:1(9Z)/20:4(5Z,8Z,11Z,14Z)); TG(18:2(9Z,12Z)/18:1(9Z)/22:2(13Z,16Z)); TG(18:2(9Z,12Z)/18:1(9Z)/22:5(4Z,7Z,10Z,13Z,16Z)); TG(18:2(9Z,12Z)/18:1(9Z)/18:4(6Z,9Z,12Z,15Z)); TG(18:2(9Z,12Z)/18:1(9Z)/20:4(8Z,11Z,14Z,17Z)); TG(18:2(9Z,12Z)/18:1(9Z)/O-18:0); TG(18:2(9Z,12Z)/20:1(11Z)/18:2(9Z,12Z)); TG(18:2(9Z,12Z)/20:1(11Z)/18:3(6Z,9Z,12Z)); TG(18:2(9Z,12Z)/20:1(11Z)/20:2n6); TG(18:2(9Z,12Z)/20:1(11Z)/20:3n6); TG(18:2(9Z,12Z)/20:1(11Z)/22:2(13Z,16Z)); TG(18:2(9Z,12Z)/20:1(11Z)/22:4(7Z,10Z,13Z,16Z)); TG(18:2(9Z,12Z)/20:1(11Z)/22:5(4Z,7Z,10Z,13Z,16Z)); TG(18:2(9Z,12Z)/20:1(11Z)/18:3(9Z,12Z,15Z)); TG(18:2(9Z,12Z)/20:1(11Z)/18:4(6Z,9Z,12Z,15Z)); TG(18:2(9Z,12Z)/20:1(11Z)/20:4(8Z,11Z,14Z,17Z)); TG(18:2(9Z,12Z)/20:1(11Z)/20:5(5Z,8Z,11Z,14Z,17Z)); TG(18:2(9Z,12Z)/20:1(11Z)/22:5(7Z,10Z,13Z,16Z,19Z)); TG(18:2(9Z,12Z)/20:1(11Z)/22:6(4Z,7Z,10Z,13Z,16Z,19Z)); TG(18:2(9Z,12Z)/20:1(11Z)/O-18:0); TG(18:2(9Z,12Z)/20:3(5Z,8Z,11Z)/18:2(9Z,12Z)); TG(18:2(9Z,12Z)/20:3(5Z,8Z,11Z)/18:3(6Z,9Z,12Z)); TG(18:2(9Z,12Z)/20:3(5Z,8Z,11Z)/20:2n6); TG(18:2(9Z,12Z)/20:3(5Z,8Z,11Z)/20:3n6); TG(18:2(9Z,12Z)/20:3(5Z,8Z,11Z)/20:4(5Z,8Z,11Z,14Z)); TG(18:2(9Z,12Z)/20:3(5Z,8Z,11Z)/22:2(13Z,16Z)); TG(18:2(9Z,12Z)/20:3(5Z,8Z,11Z)/22:4(7Z,10Z,13Z,16Z)); TG(18:2(9Z,12Z)/20:3(5Z,8Z,11Z)/22:5(4Z,7Z,10Z,13Z,16Z)); TG(18:2(9Z,12Z)/20:3(5Z,8Z,11Z)/18:3(9Z,12Z,15Z)); TG(18:2(9Z,12Z)/20:3(5Z,8Z,11Z)/18:4(6Z,9Z,12Z,15Z)); TG(18:2(9Z,12Z)/20:3(5Z,8Z,11Z)/20:4(8Z,11Z,14Z,17Z)); TG(18:2(9Z,12Z)/20:3(5Z,8Z,11Z)/20:5(5Z,8Z,11Z,14Z,17Z)); TG(18:2(9Z,12Z)/20:3(5Z,8Z,11Z)/22:5(7Z,10Z,13Z,16Z,19Z)); TG(18:2(9Z,12Z)/20:3(5Z,8Z,11Z)/22:6(4Z,7Z,10Z,13Z,16Z,19Z))